Degradation of aromatic compounds - Xanthomonas cannabis DAR41331
KEGG pathway xcd01220
Organism: Xanthomonas cannabis DAR41331
Derived from the reference map by orthology, which does not show that the pathway is active here.
Only part of this genome's gene assignments is listed here.
Class: Pathway map

Reactions:
- 2-Oxo-2,3-dihydrofuran-5-acetate => 3-Oxoadipate. 2-Oxo-2,3-dihydrofuran-5-acetate + H2O <=> 3-Oxoadipate (R02991, EC 3.1.1.24). Catalysed by 3-oxoadipate enol-lactonase: pcaD (RZV17_01940).
- 3,4-Dihydroxybenzoate => 3-Carboxy-cis,cis-muconate. 3,4-Dihydroxybenzoate + Oxygen <=> 3-Carboxy-cis,cis-muconate (R01631, EC 1.13.11.3). Catalysed by protocatechuate 3,4-dioxygenase, beta subunit: pcaH (RZV17_01925).
- 2-Carboxy-2,5-dihydro-5-oxofuran-2-acetate => 2-Oxo-2,3-dihydrofuran-5-acetate. 2-Carboxy-2,5-dihydro-5-oxofuran-2-acetate <=> 2-Oxo-2,3-dihydrofuran-5-acetate + CO2 (R03470, EC 4.1.1.44). Catalysed by 4-carboxymuconolactone decarboxylase: pcaC (RZV17_01945).
- 4-Hydroxybenzoate => 3,4-Dihydroxybenzoate. 4-Hydroxybenzoate + Oxygen + NADPH + H+ <=> 3,4-Dihydroxybenzoate + NADP+ + H2O (R01298, EC 1.14.13.2). Catalysed by p-hydroxybenzoate 3-monooxygenase: pobA (RZV17_01860).
- 1-Hydroxymethylnaphthalene => 1-Naphthaldehyde. 1-Hydroxymethylnaphthalene + NAD+ <=> 1-Naphthaldehyde + NADH + H+ (R06917, EC 1.1.1.1). Catalysed by S-(hydroxymethyl)glutathione dehydrogenase / alcohol dehydrogenase: RZV17_03375.
- (2-Naphthyl)methanol => 2-Naphthaldehyde. (2-Naphthyl)methanol + NAD+ <=> 2-Naphthaldehyde + NADH + H+ (R06927, EC 1.1.1.1). Catalysed by S-(hydroxymethyl)glutathione dehydrogenase / alcohol dehydrogenase: RZV17_03375.
